# De Novo Triacylglycerol Biosynthesis TG(10:0/i-19:0/i-20:0) (SMP0032290, PW033189)

Organism: Homo sapiens
Category: Metabolic

## Description
A triglyceride (TG, triacylglycerol, TAG, or triacylglyceride) is an ester derived from glycerol and three fatty acids. Triglycerides are the main constituents of body fat in humans and other animals, as well as vegetable fat. They are also present in the blood to enable the bidirectional transference of adipose fat and blood glucose from the liver, and are a major component of human skin oils. (Wikipedia) De novo biosynthesis of triglycerides is also known as the phosphatidic acid pathway, and it is mainly associated with the liver and adipose tissue. All membrane-localized enzymes are coloured dark green in the image. First, dihydroxyacetone phosphate (or glycerone phosphate) from glycolysis is used by the cytosolic enzyme glycerol-3-phosphate dehydrogenase [NAD(+)] to synthesize sn-glycerol 3-phosphate. Second, the mitochondrial outer membrane enzyme glycerol-3-phosphate acyltransferase esterifies an acyl-group to the sn-1 position of sn-glycerol 3-phosphate to form 1-acyl-sn-glycerol 3-phosphate (lysophosphatidic acid or LPA). The next three steps are localized to the endoplasmic reticulum membrane. The enzyme 1-acyl-sn-glycerol-3-phosphate acyltransferase converts LPA into phosphatidic acid (1,2-diacyl-sn-glycerol 3-phosphate) by esterifying an acyl-group to the sn-2 position of the glycerol backbone. Next, magnesium-dependent phosphatidate phosphatase catalyzes the conversion of phosphatidic acid into diacylglycerol. Last, the enzyme diacylglycerol O-acyltransferase synthesizes triacylglycerol from diacylglycerol and a fatty acyl-CoA.

## Proteins
Glycerol-3-phosphate acyltransferase 1, mitochondrial (GPAM, Q9HCL2); Glycerol-3-phosphate dehydrogenase [NAD(+)], cytoplasmic (GPD1, P21695); 1-acyl-sn-glycerol-3-phosphate acyltransferase alpha (AGPAT1, Q99943); Diacylglycerol O-acyltransferase 1 (DGAT1, O75907); Phosphatidate phosphatase LPIN1 (LPIN1, Q14693)

## Metabolites
Coenzyme A; DG(10:0/i-19:0/0:0); Decanoyl-CoA; Dihydroxyacetone phosphate; Glycerol 3-phosphate; Hydrogen Ion; Isoeicosanoyl-CoA; Isononadecanoyl-CoA; LPA(10:0/0:0); NAD; NADH; PA(10:0/i-19:0); Phosphate; TG(10:0/i-19:0/i-20:0); Water

## Reactions
1. NADH + Dihydroxyacetone phosphate + Hydrogen Ion => NAD + Glycerol 3-phosphate; enzyme: Glycerol-3-phosphate dehydrogenase [NAD(+)], cytoplasmic (GPD1)
2. Decanoyl-CoA + Glycerol 3-phosphate => Coenzyme A + LPA(10:0/0:0); enzyme: Glycerol-3-phosphate acyltransferase 1, mitochondrial (GPAM)
3. LPA(10:0/0:0) + Isononadecanoyl-CoA => Coenzyme A + PA(10:0/i-19:0); enzyme: 1-acyl-sn-glycerol-3-phosphate acyltransferase alpha (AGPAT1)
4. PA(10:0/i-19:0) + Water => DG(10:0/i-19:0/0:0) + Phosphate; enzyme: Phosphatidate phosphatase LPIN1 (LPIN1)
5. DG(10:0/i-19:0/0:0) + Isoeicosanoyl-CoA => Coenzyme A + TG(10:0/i-19:0/i-20:0); enzyme: Diacylglycerol O-acyltransferase 1 (DGAT1)

## Linked pathways
Glycolysis via Dihydroxyacetone phosphate

## References
PMID 18238778, PMID 21873652, PMID 16214399, PMID 8944226, PMID 24549054, PMID 7772607, PMID 14702039, PMID 17974005